# Metabolic pathways - Ruegeria sp. AD91A (part 3 of 9)
KEGG pathway rua01100
Organism: Ruegeria sp. AD91A (Prokaryotes > Bacteria > Alphaproteobacteria > Ruegeria)
Projected from a reference pathway through KEGG orthologs, so not all of it need apply to this organism.

C1-unit interconversion, prokaryotes (module M00140, complete in this genome):
(3) 5,10-Methenyltetrahydrofolate <=> 10-Formyltetrahydrofolate. 5,10-Methenyltetrahydrofolate + H2O <=> 10-Formyltetrahydrofolate + H+ (R01655, EC 3.5.4.9). Catalysed by methylenetetrahydrofolate dehydrogenase (NADP+) / methenyltetrahydrofolate cyclohydrolase: folD.
(4) 10-Formyltetrahydrofolate <=> Tetrahydrofolate. Tetrahydrofolate + Formate + ATP <=> ADP + Orthophosphate + 10-Formyltetrahydrofolate (R00943, EC 6.3.4.3). Catalysed by formate--tetrahydrofolate ligase: D1823_09735.

Entner-Doudoroff pathway, glucose-6P => glyceraldehyde-3P + pyruvate (module M00008, complete in this genome):
(1) beta-D-Glucose 6-phosphate <=> D-Glucono-1,5-lactone 6-phosphate. beta-D-Glucose 6-phosphate + NADP+ <=> D-Glucono-1,5-lactone 6-phosphate + NADPH + H+ (R02736, EC 1.1.1.363, 1.1.1.49). Catalysed by glucose-6-phosphate 1-dehydrogenase: zwf (D1823_04560), zwf (D1823_09470).
(2) D-Glucono-1,5-lactone 6-phosphate <=> 6-Phospho-D-gluconate. D-Glucono-1,5-lactone 6-phosphate + H2O <=> 6-Phospho-D-gluconate (R02035, EC 3.1.1.31). Catalysed by 6-phosphogluconolactonase: pgl (D1823_04565).
(3) 6-Phospho-D-gluconate <=> 2-Dehydro-3-deoxy-6-phospho-D-gluconate. 6-Phospho-D-gluconate <=> 2-Dehydro-3-deoxy-6-phospho-D-gluconate + H2O (R02036, EC 4.2.1.12). Catalysed by phosphogluconate dehydratase: D1823_09465.
(4) 2-Dehydro-3-deoxy-6-phospho-D-gluconate <=> D-Glyceraldehyde 3-phosphate + Pyruvate. Reaction R05605 (D1823_09460), as in step 5 of module M00061.

Glycine cleavage system (module M00621, complete in this genome):
(1) Glycine + Lipoylprotein <=> [Protein]-S8-aminomethyldihydrolipoyllysine + CO2 (R03425, EC 1.4.4.2). Catalysed by glycine cleavage system P protein (glycine dehydrogenase): gcvP (D1823_16495), gcvP (D1823_20480).
(2) [Protein]-S8-aminomethyldihydrolipoyllysine + Tetrahydrofolate <=> Dihydrolipoylprotein + 5,10-Methylenetetrahydrofolate + Ammonia (R04125, EC 2.1.2.10). Catalysed by glycine cleavage system T protein (aminomethyltransferase): gcvT (D1823_16485), gcvT (D1823_20470).
(3) Dihydrolipoylprotein <=> Lipoylprotein. Dihydrolipoylprotein + NAD+ <=> Lipoylprotein + NADH + H+ (R03815, EC 1.8.1.4). Catalysed by dihydrolipoyl dehydrogenase: lpdA.
(4) From the substrate of step 2: Glycine + Tetrahydrofolate <=> Ammonia + 5,10-Methylenetetrahydrofolate. Glycine + Tetrahydrofolate + NAD+ <=> 5,10-Methylenetetrahydrofolate + Ammonia + CO2 + NADH + H+ (R01221, EC 1.4.1.27). Catalysed by glycine cleavage system P protein (glycine dehydrogenase): gcvP; dihydrolipoyl dehydrogenase: lpdA; glycine cleavage system T protein (aminomethyltransferase): gcvT; glycine cleavage system H protein: gcvH (D1823_16490), gcvH (D1823_20475).

Leucine biosynthesis, 2-oxoisovalerate => 2-oxoisocaproate (module M00432, complete in this genome):
(1) 3-Methyl-2-oxobutanoic acid + Acetyl-CoA <=> alpha-Isopropylmalate. alpha-Isopropylmalate + CoA <=> Acetyl-CoA + 3-Methyl-2-oxobutanoic acid + H2O (R01213, EC 2.3.3.13). Catalysed by 2-isopropylmalate synthase: D1823_04860, D1823_11865.
(2) alpha-Isopropylmalate => (2R,3S)-3-Isopropylmalate. alpha-Isopropylmalate <=> 2-Isopropylmaleate + H2O (R03968, EC 4.2.1.33). Catalysed by 3-isopropylmalate/(R)-2-methylmalate dehydratase large subunit: leuC (D1823_14135); 3-isopropylmalate/(R)-2-methylmalate dehydratase small subunit: leuD (D1823_14145). Then: (2R,3S)-3-Isopropylmalate <=> 2-Isopropylmaleate + H2O (R04001, EC 4.2.1.33). Catalysed by 3-isopropylmalate/(R)-2-methylmalate dehydratase large subunit: leuC; 3-isopropylmalate/(R)-2-methylmalate dehydratase small subunit: leuD.
(3) (2R,3S)-3-Isopropylmalate <=> 4-Methyl-2-oxopentanoate. (2R,3S)-3-Isopropylmalate + NAD+ <=> (2S)-2-Isopropyl-3-oxosuccinate + NADH + H+ (R04426, EC 1.1.1.85). Catalysed by 3-isopropylmalate dehydrogenase: D1823_13405, leuB (D1823_14175). Then: 4-Methyl-2-oxopentanoate + CO2 <=> (2S)-2-Isopropyl-3-oxosuccinate (R01652). Non-enzymatic.

Fatty acid biosynthesis, initiation (module M00082, complete in this genome):
(1) Acetyl-CoA <=> Malonyl-CoA. ATP + Acetyl-CoA + HCO3- <=> ADP + Orthophosphate + Malonyl-CoA (R00742, EC 6.4.1.2). Catalysed by acetyl-CoA carboxylase, biotin carboxylase subunit: accC (D1823_09215); acetyl-CoA carboxylase carboxyl transferase subunit alpha: D1823_18150; acetyl-CoA carboxylase carboxyl transferase subunit beta: D1823_19280; acetyl-CoA carboxylase biotin carboxyl carrier protein: accB (D1823_09210).
(2) Malonyl-CoA <=> Malonyl-[acyl-carrier protein]. Malonyl-CoA + Acyl-carrier protein <=> CoA + Malonyl-[acyl-carrier protein] (R01626, EC 2.3.1.39). Catalysed by [acyl-carrier-protein] S-malonyltransferase: fabD (D1823_03340), D1823_18875.
(3) From the substrate of step 1: Acetyl-CoA <=> Acetyl-[acyl-carrier protein]. Reaction R01624. No gene is listed for this step.
(4) Acetyl-[acyl-carrier protein] + Malonyl-[acyl-carrier protein] <=> Acetoacetyl-[acp]. Reaction R04355 (D1823_10155, fabF), as in step 1 of module M00083.
- Alternative to steps 3-4: Acetyl-CoA + Malonyl-[acyl-carrier protein] <=> Acetoacetyl-[acp]. Acetyl-CoA + Malonyl-[acyl-carrier protein] <=> Acetoacetyl-[acp] + CoA + CO2 (R10707, EC 2.3.1.180). Catalysed by 3-oxoacyl-[acyl-carrier-protein] synthase III: D1823_03900.

dTDP-L-Rha biosynthesis, Glc-1P => dTDP-L-Rha (module M00793, complete in this genome):
(1) D-Glucose 1-phosphate <=> dTDP-glucose. dTTP + D-Glucose 1-phosphate <=> Diphosphate + dTDP-glucose (R02328, EC 2.7.7.24). Catalysed by glucose-1-phosphate thymidylyltransferase: rfbA (D1823_20885).
(2) dTDP-glucose <=> dTDP-4-oxo-6-deoxy-D-glucose. dTDP-glucose <=> dTDP-4-oxo-6-deoxy-D-glucose + H2O (R06513, EC 4.2.1.46). Catalysed by dTDP-glucose 4,6-dehydratase: rfbB (D1823_20895).
(3) dTDP-4-oxo-6-deoxy-D-glucose <=> dTDP-4-dehydro-beta-L-rhamnose (R06514, EC 5.1.3.13). Catalysed by dTDP-4-dehydrorhamnose 3,5-epimerase: rfbC (D1823_20900).
(4) dTDP-4-dehydro-beta-L-rhamnose <=> dTDP-L-rhamnose. dTDP-L-rhamnose + NADP+ <=> dTDP-4-dehydro-beta-L-rhamnose + NADPH + H+ (R02777, EC 1.1.1.133). Catalysed by dTDP-4-dehydrorhamnose reductase: rfbD (D1823_20890).

Lipoic acid biosynthesis, plants and bacteria, octanoyl-ACP => dihydrolipoyl-E2/H (module M00881, complete in this genome):
(1) Octanoyl-[acp] <=> [Lipoyl-carrier protein E2]-N6-octanoyl-L-lysine. Octanoyl-[acp] + Lipoyl-carrier protein E2 <=> [Lipoyl-carrier protein E2]-N6-octanoyl-L-lysine + Acyl-carrier protein (R12427, EC 2.3.1.181). Catalysed by lipoyl(octanoyl) transferase: lipB (D1823_07415).
(2) [Lipoyl-carrier protein E2]-N6-octanoyl-L-lysine <=> Enzyme N6-(dihydrolipoyl)lysine. [Lipoyl-carrier protein E2]-N6-octanoyl-L-lysine + [Fe-S] cluster scaffold protein carrying a [4Fe-4S]2+ cluster + 2 S-Adenosyl-L-methionine + 2 Reduced [2Fe-2S] ferredoxin + 8 H+ <=> Enzyme N6-(dihydrolipoyl)lysine + [Fe-S] cluster scaffold protein + 2 Hydrogen sulfide + 4 Fe2+ + 2 L-Methionine + 2 5'-Deoxyadenosine + 2 Oxidized [2Fe-2S] ferredoxin (R12423, EC 2.8.1.8). Catalysed by lipoyl synthase: lipA (D1823_06340), lipA (D1823_20455).
(3) From the substrate of step 1: Octanoyl-[acp] <=> [Glycine cleavage system H]-N6-octanoyl-L-lysine. Octanoyl-[acp] + Glycine cleavage system H <=> [Glycine cleavage system H]-N6-octanoyl-L-lysine + Acyl-carrier protein (R12428, EC 2.3.1.181). Catalysed by lipoyl(octanoyl) transferase: lipB.
(4) [Glycine cleavage system H]-N6-octanoyl-L-lysine <=> Dihydrolipoylprotein. [Glycine cleavage system H]-N6-octanoyl-L-lysine + [Fe-S] cluster scaffold protein carrying a [4Fe-4S]2+ cluster + 2 S-Adenosyl-L-methionine + 2 Reduced [2Fe-2S] ferredoxin + 8 H+ <=> Dihydrolipoylprotein + [Fe-S] cluster scaffold protein + 2 Hydrogen sulfide + 4 Fe2+ + 2 L-Methionine + 2 5'-Deoxyadenosine + 2 Oxidized [2Fe-2S] ferredoxin (R12424, EC 2.8.1.8). Catalysed by lipoyl synthase: lipA.

Guanine ribonucleotide degradation, GMP => Urate (module M00959, complete in this genome):
(1) GMP <=> Guanosine. GMP + H2O <=> Guanosine + Orthophosphate (R01227, EC 3.1.3.5). Catalysed by 5'/3'-nucleotidase: surE; 5'-nucleotidase / UDP-sugar diphosphatase: D1823_08650.
(2) Guanosine <=> Guanine. Guanosine + Orthophosphate <=> Guanine + alpha-D-Ribose 1-phosphate (R02147, EC 2.4.2.1). Catalysed by purine-nucleoside phosphorylase: deoD; purine-nucleoside/S-methyl-5'-thioadenosine phosphorylase / adenosine deaminase: pgeF.
(3) Guanine <=> Xanthine. Guanine + H2O <=> Xanthine + Ammonia (R01676, EC 3.5.4.3). Catalysed by guanine deaminase: guaD (D1823_01230).
(4) Xanthine <=> Urate. Reaction R02103 (D1823_00435, xdhA, xdhB), as in step 7 of module M00958.

Serine biosynthesis, glycerate-3P => serine (module M00020, complete in this genome):
(1) 3-Phospho-D-glycerate <=> 3-Phosphonooxypyruvate. 3-Phospho-D-glycerate + NAD+ <=> 3-Phosphonooxypyruvate + NADH + H+ (R01513, EC 1.1.1.95). Catalysed by D-3-phosphoglycerate dehydrogenase / 2-oxoglutarate reductase: D1823_00705, D1823_11245, D1823_16505.
(2) 3-Phosphonooxypyruvate <=> O-Phospho-L-serine. O-Phospho-L-serine + 2-Oxoglutarate <=> 3-Phosphonooxypyruvate + L-Glutamate (R04173, EC 2.6.1.52). Catalysed by phosphoserine aminotransferase: D1823_16500.
(3) O-Phospho-L-serine <=> L-Serine. O-Phospho-L-serine + H2O <=> L-Serine + Orthophosphate (R00582, EC 3.1.3.3). Catalysed by phosphoserine phosphatase: serB (D1823_16515).

C10-C20 isoprenoid biosynthesis, bacteria (module M00364, complete in this genome):
(1) Dimethylallyl diphosphate + Isopentenyl diphosphate <=> Geranyl diphosphate. Dimethylallyl diphosphate + Isopentenyl diphosphate <=> Diphosphate + Geranyl diphosphate (R01658, EC 2.5.1.1). Catalysed by farnesyl diphosphate synthase: D1823_15245; geranylgeranyl diphosphate synthase, type II: D1823_20410.
(2) Geranyl diphosphate + Isopentenyl diphosphate <=> trans,trans-Farnesyl diphosphate. Geranyl diphosphate + Isopentenyl diphosphate <=> Diphosphate + trans,trans-Farnesyl diphosphate (R02003, EC 2.5.1.10). Catalysed by farnesyl diphosphate synthase: D1823_15245; geranylgeranyl diphosphate synthase, type II: D1823_20410.
(3) trans,trans-Farnesyl diphosphate + Isopentenyl diphosphate <=> Geranylgeranyl diphosphate. trans,trans-Farnesyl diphosphate + Isopentenyl diphosphate <=> Diphosphate + Geranylgeranyl diphosphate (R02061, EC 2.5.1.29). Catalysed by geranylgeranyl diphosphate synthase, type II: D1823_20410.

Proline biosynthesis, glutamate => proline (module M00015, complete in this genome):
(1) L-Glutamate <=> L-Glutamyl 5-phosphate. ATP + L-Glutamate <=> ADP + L-Glutamyl 5-phosphate (R00239, EC 2.7.2.11). Catalysed by glutamate 5-kinase: D1823_05520.
(2) L-Glutamyl 5-phosphate <=> L-Glutamate 5-semialdehyde. L-Glutamate 5-semialdehyde + Orthophosphate + NADP+ <=> L-Glutamyl 5-phosphate + NADPH + H+ (R03313, EC 1.2.1.41). Catalysed by glutamate-5-semialdehyde dehydrogenase: D1823_05515.
(3) L-Glutamate 5-semialdehyde <=> (S)-1-Pyrroline-5-carboxylate. L-Glutamate 5-semialdehyde <=> (S)-1-Pyrroline-5-carboxylate + H2O (R03314). Non-enzymatic.
(4) (S)-1-Pyrroline-5-carboxylate <=> L-Proline. L-Proline + NADP+ <=> (S)-1-Pyrroline-5-carboxylate + NADPH + H+ (R01251, EC 1.5.1.2). Catalysed by pyrroline-5-carboxylate reductase: D1823_00060, D1823_18430.

Betaine biosynthesis, choline => betaine (module M00555, complete in this genome):
(1) Choline <=> Betaine aldehyde. Choline + Acceptor <=> Betaine aldehyde + Reduced acceptor (R01025, EC 1.1.99.1). Catalysed by choline dehydrogenase: betA (D1823_01325).
(2) Betaine aldehyde <=> Betaine. Betaine aldehyde + NAD+ + H2O <=> Betaine + NADH + 2 H+ (R02565, EC 1.2.1.8). Catalysed by betaine-aldehyde dehydrogenase: D1823_15980. Alternatively: Betaine aldehyde + NADP+ + H2O <=> Betaine + NADPH + 2 H+ (R02566, EC 1.2.1.8). Catalysed by betaine-aldehyde dehydrogenase: D1823_15980.

Arginine biosynthesis, ornithine => arginine (module M00844, complete in this genome):
(1) Carbamoyl phosphate + L-Ornithine <=> L-Citrulline. Carbamoyl phosphate + L-Ornithine <=> Orthophosphate + L-Citrulline (R01398, EC 2.1.3.3). Catalysed by ornithine carbamoyltransferase: argF (D1823_09380).
(2) L-Citrulline + L-Aspartate <=> N-(L-Arginino)succinate. ATP + L-Citrulline + L-Aspartate <=> AMP + Diphosphate + N-(L-Arginino)succinate (R01954, EC 6.3.4.5). Catalysed by argininosuccinate synthase: D1823_14840.
(3) N-(L-Arginino)succinate <=> L-Arginine + Fumarate. N-(L-Arginino)succinate <=> Fumarate + L-Arginine (R01086, EC 4.3.2.1). Catalysed by argininosuccinate lyase: argH (D1823_12290).

GDP-Man biosynthesis, Fru-6P => GDP-Man (module M01000, complete in this genome):
(1) D-Fructose 6-phosphate <=> D-Mannose 6-phosphate. D-Mannose 6-phosphate <=> D-Fructose 6-phosphate (R00772, EC 5.3.1.8). Catalysed by mannose-1-phosphate guanylyltransferase / mannose-6-phosphate isomerase: D1823_21030.
(2) D-Mannose 6-phosphate <=> D-Mannose 1-phosphate (R01818, EC 5.4.2.8). Catalysed by phosphomannomutase / phosphoglucomutase: D1823_00220.
(3) D-Mannose 1-phosphate <=> GDP-mannose. GTP + D-Mannose 1-phosphate <=> Diphosphate + GDP-mannose (R00885, EC 2.7.7.13). Catalysed by mannose-1-phosphate guanylyltransferase / mannose-6-phosphate isomerase: D1823_21030.

Cysteine biosynthesis, serine => cysteine (module M00021, complete in this genome):
(1) L-Serine <=> O-Acetyl-L-serine. L-Serine + Acetyl-CoA <=> O-Acetyl-L-serine + CoA (R00586, EC 2.3.1.30). Catalysed by serine O-acetyltransferase: cysE (D1823_03495).
(2) O-Acetyl-L-serine + Hydrogen sulfide <=> L-Cysteine. O-Acetyl-L-serine + Hydrogen sulfide <=> L-Cysteine + Acetate (R00897, EC 2.5.1.47). Catalysed by cysteine synthase: D1823_01845, D1823_06730, D1823_13495, D1823_13765.

Glutathione biosynthesis, glutamate => glutathione (module M00118, complete in this genome):
(1) L-Glutamate <=> gamma-L-Glutamyl-L-cysteine. ATP + L-Glutamate + L-Cysteine <=> ADP + Orthophosphate + gamma-L-Glutamyl-L-cysteine (R00894, EC 6.3.2.2). Catalysed by glutamate---cysteine ligase: D1823_12655; glutamate---cysteine ligase / carboxylate-amine ligase: D1823_06090.
(2) gamma-L-Glutamyl-L-cysteine <=> Glutathione. ATP + gamma-L-Glutamyl-L-cysteine + Glycine <=> ADP + Orthophosphate + Glutathione (R00497, EC 6.3.2.3). Catalysed by glutathione synthase: D1823_11955.

Phosphate acetyltransferase-acetate kinase pathway, acetyl-CoA => acetate (module M00579, complete in this genome):
(1) Acetyl-CoA <=> Acetyl phosphate. Acetyl-CoA + Orthophosphate <=> CoA + Acetyl phosphate (R00230, EC 2.3.1.8). Catalysed by phosphate acetyltransferase: pta (D1823_17105).
(2) Acetyl phosphate <=> Acetate. ATP + Acetate <=> ADP + Acetyl phosphate (R00315, EC 2.7.2.1). Catalysed by acetate kinase: D1823_19925.

CAM (Crassulacean acid metabolism), light (module M00169, complete in this genome):
(1) (S)-Malate <=> Pyruvate + CO2. (S)-Malate + NADP+ <=> Pyruvate + CO2 + NADPH + H+ (R00216, EC 1.1.1.40). Catalysed by malate dehydrogenase (oxaloacetate-decarboxylating)(NADP+): D1823_08780, D1823_14815.
(2) Pyruvate <=> Phosphoenolpyruvate. ATP + Pyruvate + Orthophosphate <=> AMP + Phosphoenolpyruvate + Diphosphate (R00206, EC 2.7.9.1). Catalysed by pyruvate, orthophosphate dikinase: D1823_07540.

Proline degradation, proline => glutamate (module M00970, complete in this genome):
(1) L-Proline <=> (S)-1-Pyrroline-5-carboxylate. L-Proline + Quinone <=> (S)-1-Pyrroline-5-carboxylate + Hydroquinone (R01253, EC 1.5.5.2). Catalysed by RHH-type transcriptional regulator, proline utilization regulon repressor / proline dehydrogenase / delta 1-pyrroline-5-carboxylate dehydrogenase: putA (D1823_00285).
(2) (S)-1-Pyrroline-5-carboxylate <=> L-Glutamate 5-semialdehyde. L-Glutamate 5-semialdehyde <=> (S)-1-Pyrroline-5-carboxylate + H2O (R03314). Non-enzymatic.
(3) L-Glutamate 5-semialdehyde <=> L-Glutamate. L-Glutamate 5-semialdehyde + NADP+ + H2O <=> L-Glutamate + NADPH + H+ (R13148, EC 1.2.1.88). Catalysed by RHH-type transcriptional regulator, proline utilization regulon repressor / proline dehydrogenase / delta 1-pyrroline-5-carboxylate dehydrogenase: putA.

UDP-GlcA/GalA biosynthesis, UDP-Glc => UDP-GlcA => UDP-GalA (module M00999, complete in this genome):
(1) UDP-glucose <=> UDP-glucuronate. UDP-glucose + H2O + 2 NAD+ <=> UDP-glucuronate + 2 NADH + 2 H+ (R00286, EC 1.1.1.22). Catalysed by UDPglucose 6-dehydrogenase: D1823_21285.
(2) UDP-glucuronate <=> UDP-D-galacturonate (R01385, EC 5.1.3.6). Catalysed by UDP-glucuronate 4-epimerase: D1823_19205.

beta-Oxidation (module M00087, partly present):
(1) Palmitoyl-CoA <=> trans-Hexadec-2-enoyl-CoA. Palmitoyl-CoA + FAD <=> trans-Hexadec-2-enoyl-CoA + FADH2 (R01279, EC 1.3.8.7). Catalysed by acyl-CoA dehydrogenase: D1823_00405, D1823_20430, D1823_20845.
(2) trans-Hexadec-2-enoyl-CoA <=> (S)-3-Hydroxyhexadecanoyl-CoA. (S)-3-Hydroxyhexadecanoyl-CoA <=> trans-Hexadec-2-enoyl-CoA + H2O (R04738, EC 4.2.1.17). Catalysed by 3-hydroxyacyl-CoA dehydrogenase / enoyl-CoA hydratase / 3-hydroxybutyryl-CoA epimerase: D1823_08725.
(3) (S)-3-Hydroxyhexadecanoyl-CoA <=> 3-Oxopalmitoyl-CoA. (S)-3-Hydroxyhexadecanoyl-CoA + NAD+ <=> 3-Oxopalmitoyl-CoA + NADH + H+ (R04737, EC 1.1.1.35). Catalysed by 3-hydroxyacyl-CoA dehydrogenase / enoyl-CoA hydratase / 3-hydroxybutyryl-CoA epimerase: D1823_08725; 3-hydroxyacyl-CoA dehydrogenase: D1823_21405.
(4) 3-Oxopalmitoyl-CoA <=> Tetradecanoyl-CoA + Acetyl-CoA. Reaction R03991. No gene is listed for this step.
(5) Tetradecanoyl-CoA <=> trans-Tetradec-2-enoyl-CoA. Tetradecanoyl-CoA + FAD <=> trans-Tetradec-2-enoyl-CoA + FADH2 (R03990, EC 1.3.8.7). Catalysed by acyl-CoA dehydrogenase: D1823_00405, D1823_20430, D1823_20845.
(6) trans-Tetradec-2-enoyl-CoA <=> (S)-3-Hydroxytetradecanoyl-CoA. (S)-3-Hydroxytetradecanoyl-CoA <=> trans-Tetradec-2-enoyl-CoA + H2O (R04740, EC 4.2.1.17). Catalysed by 3-hydroxyacyl-CoA dehydrogenase / enoyl-CoA hydratase / 3-hydroxybutyryl-CoA epimerase: D1823_08725.
(7) (S)-3-Hydroxytetradecanoyl-CoA <=> 3-Oxotetradecanoyl-CoA. (S)-3-Hydroxytetradecanoyl-CoA + NAD+ <=> 3-Oxotetradecanoyl-CoA + NADH (R04739, EC 1.1.1.35). Catalysed by 3-hydroxyacyl-CoA dehydrogenase / enoyl-CoA hydratase / 3-hydroxybutyryl-CoA epimerase: D1823_08725; 3-hydroxyacyl-CoA dehydrogenase: D1823_21405.
(8) 3-Oxotetradecanoyl-CoA <=> Lauroyl-CoA + Acetyl-CoA. Reaction R03858. No gene is listed for this step.
(9) Lauroyl-CoA <=> 2-trans-Dodecenoyl-CoA. Lauroyl-CoA + FAD <=> 2-trans-Dodecenoyl-CoA + FADH2 (R03857, EC 1.3.8.7). Catalysed by acyl-CoA dehydrogenase: D1823_00405, D1823_20430, D1823_20845.
(10) 2-trans-Dodecenoyl-CoA <=> (S)-3-Hydroxydodecanoyl-CoA. (S)-3-Hydroxydodecanoyl-CoA <=> 2-trans-Dodecenoyl-CoA + H2O (R04170, EC 4.2.1.17). Catalysed by 3-hydroxyacyl-CoA dehydrogenase / enoyl-CoA hydratase / 3-hydroxybutyryl-CoA epimerase: D1823_08725.
(11) (S)-3-Hydroxydodecanoyl-CoA <=> 3-Oxododecanoyl-CoA. (S)-3-Hydroxydodecanoyl-CoA + NAD+ <=> 3-Oxododecanoyl-CoA + NADH + H+ (R04741, EC 1.1.1.35). Catalysed by 3-hydroxyacyl-CoA dehydrogenase / enoyl-CoA hydratase / 3-hydroxybutyryl-CoA epimerase: D1823_08725; 3-hydroxyacyl-CoA dehydrogenase: D1823_21405.
(12) 3-Oxododecanoyl-CoA <=> Decanoyl-CoA + Acetyl-CoA. Reaction R04742. No gene is listed for this step.
(13) Decanoyl-CoA <=> trans-Dec-2-enoyl-CoA. Decanoyl-CoA + FAD <=> trans-Dec-2-enoyl-CoA + FADH2 (R04754, EC 1.3.8.7). Catalysed by acyl-CoA dehydrogenase: D1823_00405, D1823_20430, D1823_20845.
(14) trans-Dec-2-enoyl-CoA <=> (S)-Hydroxydecanoyl-CoA. (S)-Hydroxydecanoyl-CoA <=> trans-Dec-2-enoyl-CoA + H2O (R04744, EC 4.2.1.17). Catalysed by 3-hydroxyacyl-CoA dehydrogenase / enoyl-CoA hydratase / 3-hydroxybutyryl-CoA epimerase: D1823_08725.
(15) (S)-Hydroxydecanoyl-CoA <=> 3-Oxodecanoyl-CoA. (S)-Hydroxydecanoyl-CoA + NAD+ <=> 3-Oxodecanoyl-CoA + NADH + H+ (R04743, EC 1.1.1.35). Catalysed by 3-hydroxyacyl-CoA dehydrogenase: D1823_21405.
(16) 3-Oxodecanoyl-CoA <=> Octanoyl-CoA + Acetyl-CoA. Reaction R03778. No gene is listed for this step.
(17) Octanoyl-CoA <=> trans-Oct-2-enoyl-CoA. Octanoyl-CoA + FAD <=> trans-Oct-2-enoyl-CoA + FADH2 (R03777, EC 1.3.8.7). Catalysed by acyl-CoA dehydrogenase: D1823_00405, D1823_20430, D1823_20845.
(18) trans-Oct-2-enoyl-CoA <=> (S)-3-Hydroxyoctanoyl-CoA. (S)-3-Hydroxyoctanoyl-CoA <=> trans-Oct-2-enoyl-CoA + H2O (R04746, EC 4.2.1.17). Catalysed by 3-hydroxyacyl-CoA dehydrogenase / enoyl-CoA hydratase / 3-hydroxybutyryl-CoA epimerase: D1823_08725.
(19) (S)-3-Hydroxyoctanoyl-CoA <=> 3-Oxooctanoyl-CoA. (S)-3-Hydroxyoctanoyl-CoA + NAD+ <=> 3-Oxooctanoyl-CoA + NADH + H+ (R04745, EC 1.1.1.35). Catalysed by 3-hydroxyacyl-CoA dehydrogenase / enoyl-CoA hydratase / 3-hydroxybutyryl-CoA epimerase: D1823_08725; 3-hydroxyacyl-CoA dehydrogenase: D1823_21405.
(20) 3-Oxooctanoyl-CoA <=> Hexanoyl-CoA + Acetyl-CoA. Reaction R04747. No gene is listed for this step.
(21) Hexanoyl-CoA <=> trans-Hex-2-enoyl-CoA. Hexanoyl-CoA + FAD <=> trans-Hex-2-enoyl-CoA + FADH2 (R04751, EC 1.3.8.7). Catalysed by acyl-CoA dehydrogenase: D1823_00405, D1823_20430, D1823_20845.
(22) trans-Hex-2-enoyl-CoA <=> (S)-Hydroxyhexanoyl-CoA. (S)-Hydroxyhexanoyl-CoA <=> trans-Hex-2-enoyl-CoA + H2O (R04749, EC 4.2.1.17). Catalysed by 3-hydroxyacyl-CoA dehydrogenase / enoyl-CoA hydratase / 3-hydroxybutyryl-CoA epimerase: D1823_08725.
(23) (S)-Hydroxyhexanoyl-CoA <=> 3-Oxohexanoyl-CoA. (S)-Hydroxyhexanoyl-CoA + NAD+ <=> 3-Oxohexanoyl-CoA + NADH + H+ (R04748, EC 1.1.1.35). Catalysed by 3-hydroxyacyl-CoA dehydrogenase / enoyl-CoA hydratase / 3-hydroxybutyryl-CoA epimerase: D1823_08725; 3-hydroxyacyl-CoA dehydrogenase: D1823_21405.
(24) 3-Oxohexanoyl-CoA <=> Butanoyl-CoA + Acetyl-CoA. Acetyl-CoA + Butanoyl-CoA <=> CoA + 3-Oxohexanoyl-CoA (R01177, EC 2.3.1.9). Catalysed by acetyl-CoA C-acetyltransferase: D1823_08715, D1823_12330, D1823_13750, D1823_16960.
(25) Butanoyl-CoA <=> Crotonoyl-CoA. Butanoyl-CoA + FAD <=> FADH2 + Crotonoyl-CoA (R01175, EC 1.3.8.7). Catalysed by acyl-CoA dehydrogenase: D1823_00405, D1823_20430, D1823_20845.
(26) Crotonoyl-CoA <=> (S)-3-Hydroxybutanoyl-CoA. (S)-3-Hydroxybutanoyl-CoA <=> Crotonoyl-CoA + H2O (R03026, EC 4.2.1.150, 4.2.1.17). Catalysed by short-chain-enoyl-CoA hydratase: D1823_13730, D1823_16815; 3-hydroxyacyl-CoA dehydrogenase / enoyl-CoA hydratase / 3-hydroxybutyryl-CoA epimerase: D1823_08725.
(27) (S)-3-Hydroxybutanoyl-CoA <=> Acetoacetyl-CoA. (S)-3-Hydroxybutanoyl-CoA + NAD+ <=> Acetoacetyl-CoA + NADH + H+ (R01975, EC 1.1.1.35). Catalysed by 3-hydroxyacyl-CoA dehydrogenase / enoyl-CoA hydratase / 3-hydroxybutyryl-CoA epimerase: D1823_08725; 3-hydroxyacyl-CoA dehydrogenase: D1823_21405.
(28) Acetoacetyl-CoA <=> Acetyl-CoA. Reaction R00238 (D1823_08715, D1823_12330, D1823_13750, D1823_16960), as in step 1 of module M00373.

3-Hydroxypropionate bi-cycle (module M00376, partly present):
(1) Acetyl-CoA <=> Malonyl-CoA. Reaction R00742 (accC, D1823_18150, D1823_19280, accB), as in step 1 of module M00082.
(2) Malonyl-CoA <=> 3-Oxopropanoate. Reaction R00740. No gene is listed for this step.
(3) 3-Oxopropanoate <=> 3-Hydroxypropanoate. 3-Hydroxypropanoate + NADP+ <=> 3-Oxopropanoate + NADPH + H+ (R09289, EC 1.1.1.-). Catalysed by 3-hydroxypropanoate dehydrogenase: D1823_11385.
(4) 3-Hydroxypropanoate <=> 3-Hydroxypropionyl-CoA. Reaction R09286. No gene is listed for this step.
(5) 3-Hydroxypropionyl-CoA <=> Propenoyl-CoA. 3-Hydroxypropionyl-CoA <=> Propenoyl-CoA + H2O (R03045, EC 4.2.1.17). Catalysed by 3-hydroxyacyl-CoA dehydrogenase / enoyl-CoA hydratase / 3-hydroxybutyryl-CoA epimerase: D1823_08725.
(6) Propenoyl-CoA <=> Propanoyl-CoA. Propanoyl-CoA + NADP+ <=> Propenoyl-CoA + NADPH + H+ (R00919, EC 1.3.1.-). Catalysed by acrylyl-CoA reductase (NADPH): D1823_05760.
(7) Propanoyl-CoA <=> (S)-Methylmalonyl-CoA. Reaction R01859 (D1823_01375, D1823_01350), as in step 12 of module M00373.
(8) (S)-Methylmalonyl-CoA <=> (R)-Methylmalonyl-CoA. Reaction R02765 (mce), as in step 13 of module M00373.
(9) (R)-Methylmalonyl-CoA <=> Succinyl-CoA. Reaction R00833 (D1823_01385), as in step 14 of module M00373.
(10) Succinyl-CoA <=> Succinate. Reaction R00406. No gene is listed for this step.
(11) Succinate <=> Fumarate. Reaction R02164 (D1823_12135, D1823_12120, sdhC, sdhD), as in step 8 of module M00009.
(12) Fumarate <=> (S)-Malate. Reaction R01082 (fumC), as in step 9 of module M00009.
(13) (S)-Malate <=> L-Malyl-CoA. Reaction R00406. No gene is listed for this step.
(14) L-Malyl-CoA <=> Acetyl-CoA + Glyoxylate. Reaction R00473 (D1823_18170, D1823_20490), as in step 10 of module M00373.
(15) From the product of step 6: Propanoyl-CoA <=> L-erythro-3-Methylmalyl-CoA. Reaction R00934 (D1823_18170, D1823_20490), as in step 9 of module M00373.
(16) L-erythro-3-Methylmalyl-CoA <=> 2-Methylfumaryl-CoA. Reaction R05076 (D1823_12155), as in step 8 of module M00373.
(17) 2-Methylfumaryl-CoA <=> 3-Methylfumaryl-CoA. Reaction R09283. No gene is listed for this step.
(18) 3-Methylfumaryl-CoA <=> (3S)-Citramalyl-CoA. 3-Methylfumaryl-CoA + H2O <=> (3S)-Citramalyl-CoA (R09282, EC 4.2.1.153). Catalysed by 3-methylfumaryl-CoA hydratase: D1823_17060.
(19) (3S)-Citramalyl-CoA <=> Acetyl-CoA + Pyruvate (R00237, EC 4.1.3.25). Catalysed by malyl-CoA/(S)-citramalyl-CoA lyase: D1823_18170, D1823_20490.

Reductive pentose phosphate cycle (Calvin cycle) (module M00165, partly present):
(1) CO2 + D-Ribulose 1,5-bisphosphate <=> 3-Phospho-D-glycerate. Reaction R00024. No gene is listed for this step.
(2) 3-Phospho-D-glycerate <=> 3-Phospho-D-glyceroyl phosphate. Reaction R01512 (D1823_03530), as in step 4 of module M00003.
(3) 3-Phospho-D-glyceroyl phosphate <=> D-Glyceraldehyde 3-phosphate. Reaction R01061 (gap, D1823_09950), as in step 5 of module M00003.
(4) D-Glyceraldehyde 3-phosphate <=> Glycerone phosphate. Reaction R01015 (D1823_06185), as in step 6 of module M00003.
(5) D-Glyceraldehyde 3-phosphate + Glycerone phosphate <=> D-Fructose 1,6-bisphosphate. Reaction R01068 (D1823_05860, D1823_17740), as in step 7 of module M00003.
(6) D-Fructose 1,6-bisphosphate <=> D-Fructose 6-phosphate. Reaction R00762 (glpX), as in step 8 of module M00003.
(7) D-Fructose 6-phosphate + D-Glyceraldehyde 3-phosphate <=> D-Erythrose 4-phosphate + D-Xylulose 5-phosphate. Reaction R01067 (tkt), as in step 1 of module M00007.
(8) D-Erythrose 4-phosphate + Glycerone phosphate <=> Sedoheptulose 1,7-bisphosphate. Sedoheptulose 1,7-bisphosphate <=> Glycerone phosphate + D-Erythrose 4-phosphate (R01829, EC 4.1.2.13). Catalysed by fructose-bisphosphate aldolase, class I: D1823_05860; fructose-bisphosphate aldolase, class II: D1823_17740.
(9) From the product of step 7: D-Erythrose 4-phosphate + D-Fructose 6-phosphate <=> Sedoheptulose 7-phosphate + D-Glyceraldehyde 3-phosphate. Reaction R08575 (fsa), as in step 2 of module M00007.
(10) From the product of step 8: Sedoheptulose 1,7-bisphosphate <=> Sedoheptulose 7-phosphate. Sedoheptulose 1,7-bisphosphate + H2O <=> Sedoheptulose 7-phosphate + Orthophosphate (R01845, EC 3.1.3.11, 3.1.3.37). Catalysed by fructose-1,6-bisphosphatase II / sedoheptulose-1,7-bisphosphatase: glpX.
(11) Sedoheptulose 7-phosphate + D-Glyceraldehyde 3-phosphate <=> D-Ribose 5-phosphate + D-Xylulose 5-phosphate. Reaction R01641 (tkt), as in step 3 of module M00007.
(12) D-Ribose 5-phosphate <=> D-Ribulose 5-phosphate. Reaction R01056 (rpiA, rpiB), as in step 5 of module M00007.
(13) From the product of step 11: D-Xylulose 5-phosphate <=> D-Ribulose 5-phosphate. Reaction R01529 (D1823_10375), as in step 4 of module M00007.
(14) D-Ribulose 5-phosphate <=> D-Ribulose 1,5-bisphosphate. Reaction R01523. No gene is listed for this step.

Heme biosynthesis, plants and bacteria, glutamate => heme (module M00121, partly present):
(1) L-Glutamate <=> L-Glutamyl-tRNA(Glu). tRNA(Glu) + L-Glutamate + ATP <=> L-Glutamyl-tRNA(Glu) + Diphosphate + AMP (R05578, EC 6.1.1.17). Catalysed by glutamyl-tRNA synthetase: D1823_04730, D1823_11825.
(2) L-Glutamyl-tRNA(Glu) <=> (S)-4-Amino-5-oxopentanoate. Reaction R04109. No gene is listed for this step.
(3) (S)-4-Amino-5-oxopentanoate <=> 5-Aminolevulinate. 5-Aminolevulinate <=> (S)-4-Amino-5-oxopentanoate (R02272, EC 5.4.3.8). Catalysed by glutamate-1-semialdehyde 2,1-aminomutase: D1823_12760.
(4) 5-Aminolevulinate <=> Porphobilinogen. 2 5-Aminolevulinate <=> Porphobilinogen + 2 H2O (R00036, EC 4.2.1.24). Catalysed by porphobilinogen synthase: D1823_04425.
(5) Porphobilinogen <=> Hydroxymethylbilane. 4 Porphobilinogen + H2O <=> Hydroxymethylbilane + 4 Ammonia (R00084, EC 2.5.1.61). Catalysed by hydroxymethylbilane synthase: D1823_12755.
(6) Hydroxymethylbilane <=> Uroporphyrinogen III. Hydroxymethylbilane <=> Uroporphyrinogen III + H2O (R03165, EC 4.2.1.75). Catalysed by uroporphyrinogen-III synthase: D1823_14545.
(7) Uroporphyrinogen III <=> Coproporphyrinogen III. Uroporphyrinogen III <=> Coproporphyrinogen III + 4 CO2 (R03197, EC 4.1.1.37). Catalysed by uroporphyrinogen decarboxylase: D1823_12750.
(8) Coproporphyrinogen III <=> Protoporphyrinogen IX. Coproporphyrinogen III + Oxygen <=> Protoporphyrinogen IX + 2 CO2 + 2 H2O (R03220, EC 1.3.3.3). Catalysed by coproporphyrinogen III oxidase: D1823_17845. Alternatively: Coproporphyrinogen III + 2 S-Adenosyl-L-methionine <=> Protoporphyrinogen IX + 2 CO2 + 2 L-Methionine + 2 5'-Deoxyadenosine (R06895, EC 1.3.98.3). Catalysed by oxygen-independent coproporphyrinogen III oxidase: hemN (D1823_17265).
(9) Protoporphyrinogen IX <=> Protoporphyrin. Protoporphyrinogen IX + 3 Quinone <=> Protoporphyrin + 3 Hydroquinone (R09489, EC 1.3.5.3). Catalysed by menaquinone-dependent protoporphyrinogen oxidase: D1823_11050. Alternatively: Protoporphyrinogen IX + 3 Acceptor <=> Protoporphyrin + 3 Reduced acceptor (R12605, EC 1.3.99.-). Catalysed by protoporphyrinogen IX oxidase: D1823_14745.
(10) Protoporphyrin <=> Heme. Protoporphyrin + Fe2+ <=> Heme + 2 H+ (R00310, EC 4.98.1.1). Catalysed by protoporphyrin/coproporphyrin ferrochelatase: D1823_13850.

Pentose phosphate pathway (Pentose phosphate cycle) (module M00004, partly present):
(1) beta-D-Glucose 6-phosphate <=> D-Glucono-1,5-lactone 6-phosphate. Reaction R02736 (zwf), as in step 1 of module M00008. Alternatively: beta-D-Glucose 6-phosphate + NAD+ <=> D-Glucono-1,5-lactone 6-phosphate + NADH + H+ (R10907, EC 1.1.1.363, 1.1.1.388). Catalysed by glucose-6-phosphate 1-dehydrogenase: zwf; NAD+ dependent glucose-6-phosphate dehydrogenase: D1823_00645.
(2) D-Glucono-1,5-lactone 6-phosphate <=> 6-Phospho-D-gluconate. Reaction R02035 (pgl), as in step 2 of module M00008.
(3) 6-Phospho-D-gluconate <=> D-Ribulose 5-phosphate. Reaction R01528 or R10221. No gene is listed for this step.
(4) D-Ribulose 5-phosphate <=> D-Xylulose 5-phosphate. Reaction R01529 (D1823_10375), as in step 4 of module M00007.
